# C5-Branched dibasic acid metabolism - Klebsiella pneumoniae subsp. pneumoniae KPNIH29
KEGG pathway kpv00660
Organism: Klebsiella pneumoniae subsp. pneumoniae KPNIH29 (Prokaryotes > Bacteria > Enterobacteria > Klebsiella)
Projected from a reference pathway through KEGG orthologs, so not all of it need apply to this organism.
Only part of this genome's gene assignments is listed here.
Class: Metabolism > Carbohydrate metabolism

[Isoleucine biosynthesis, pyruvate => 2-oxobutanoate (module M00535, partly present)]
Step 1: Pyruvate => (R)-2-Methylmalate. Reaction R07399.
Step 2: (R)-2-Methylmalate <=> 2-Methylmaleate. (R)-2-Methylmalate <=> 2-Methylmaleate + H2O (R03896, EC 4.2.1.35). Catalysed by 3-isopropylmalate/(R)-2-methylmalate dehydratase large subunit: KPNIH29_04215; 3-isopropylmalate/(R)-2-methylmalate dehydratase small subunit: leuD (KPNIH29_04210).
Step 3: 2-Methylmaleate <=> D-erythro-3-Methylmalate. 2-Methylmaleate + H2O <=> D-erythro-3-Methylmalate (R03898, EC 4.2.1.35). Catalysed by 3-isopropylmalate/(R)-2-methylmalate dehydratase large subunit: KPNIH29_04215; 3-isopropylmalate/(R)-2-methylmalate dehydratase small subunit: leuD.
Step 4: D-erythro-3-Methylmalate <=> 2-Oxobutanoate. 2-Oxobutanoate + CO2 + NADH + H+ <=> D-erythro-3-Methylmalate + NAD+ (R00994, EC 1.1.1.85). Catalysed by 3-isopropylmalate dehydrogenase: KPNIH29_04220.

[Further reactions]
- Pyruvate => Parapyruvate. Parapyruvate <=> 2 Pyruvate (R00008, EC 4.1.3.17). Catalysed by 4-hydroxy-4-methyl-2-oxoglutarate aldolase: KPNIH29_25905.
- Pyruvate => (S)-2-Acetolactate. (S)-2-Acetolactate + CO2 <=> 2 Pyruvate (R00226, EC 2.2.1.6). Catalysed by acetolactate synthase I/II/III large subunit: KPNIH29_00590, KPNIH29_04240, KPNIH29_15220, KPNIH29_20900, KPNIH29_22285, KPNIH29_26035; acetolactate synthase I/III small subunit: ilvH (KPNIH29_04245), KPNIH29_26030; acetolactate synthase II small subunit: ilvM (KPNIH29_00595).
- (S)-2-Acetolactate => (R)-Acetoin. (S)-2-Acetolactate <=> (R)-Acetoin + CO2 (R02948, EC 4.1.1.5). Catalysed by acetolactate decarboxylase: KPNIH29_15215.
- Itaconate <=> Itaconyl-CoA. ATP + Itaconate + CoA <=> ADP + Orthophosphate + Itaconyl-CoA (R02404, EC 6.2.1.5). Catalysed by succinyl-CoA synthetase alpha subunit: KPNIH29_08050; succinyl-CoA synthetase beta subunit: sucC (KPNIH29_08045).
